One subsystem of BiGGr 562_28692, a genome-scale metabolic model of Escherichia coli (genome 562.28692): 5 reactions and 5 genes.
The model file names no subsystems; reactions are grouped by the subsystem or pathway that their identifiers have in BiGG, VMH, KEGG or MetaCyc, so a group may be only a fragment of its pathway.

reaction | equation | compartment | EC | gene rule | PMID
N-acetylglucosamine kinase | N-acetyl-D-glucosamine + ATP(4-) → N-acetyl-D-glucosamine 6-phosphate(2-) + ADP(3-) + hydron | cytosol | 2.7.1.59 | AADPMOIP_02876 | -
L-alanyl-gamma-glutamate epimerase | L-alanyl-D-glutamate(1-) ⇌ L-alanyl-L-glutamate(1-) | cytosol | 5.1.1.20 | AADPMOIP_02623 | -
L-alanyl-gamma-L-glutamate peptidase | L-alanyl-L-glutamate(1-) + H2O → L-alanine + L-glutamate(1-) | cytosol | 3.4.13.18 | AADPMOIP_04140 | -
1,6-anhydrous-N-Acetylmuramate kinase | 1,6-anhydro-N-acetyl-beta-muramate + ATP(4-) + H2O → N-acetyl-beta-muramate 6-phosphate + ADP(3-) + hydron | cytosol | - | AADPMOIP_02204 | -
D-alanine-D-alanine dipeptidase | D-alanyl-D-alanine zwitterion + H2O → 2 D-alanine | cytosol | 3.4.13.22 | AADPMOIP_02438 | -

Subsystem: Murein Recycling